A KEGG organism pathway
Organism: Candidatus Uabimicrobium amorphum (Prokaryotes > Bacteria > Planctomycetota > Uabimicrobium)
Genes are placed on KEGG's reference pathway by orthology. The organism may not use every step.

## Reaction sequence 1
(1) Sedoheptulose 7-phosphate <=> D-glycero-beta-D-manno-Heptose 7-phosphate (R05645, EC 5.3.1.28). Catalysed by D-sedoheptulose 7-phosphate isomerase: UABAM_06235.
(2) D-glycero-beta-D-manno-Heptose 7-phosphate => D-glycero-beta-D-manno-Heptose 1,7-bisphosphate. ATP + D-glycero-beta-D-manno-Heptose 7-phosphate <=> ADP + D-glycero-beta-D-manno-Heptose 1,7-bisphosphate (R05646, EC 2.7.1.167). Catalysed by D-beta-D-heptose 7-phosphate kinase / D-beta-D-heptose 1-phosphate adenosyltransferase: UABAM_01878.
(3) D-glycero-beta-D-manno-Heptose 1,7-bisphosphate => D-glycero-beta-D-manno-Heptose 1-phosphate. D-glycero-beta-D-manno-Heptose 1,7-bisphosphate + H2O <=> D-glycero-beta-D-manno-Heptose 1-phosphate + Orthophosphate (R05647, EC 3.1.3.82). Catalysed by D-glycero-D-manno-heptose 1,7-bisphosphate phosphatase: UABAM_04465.
(4) D-glycero-beta-D-manno-Heptose 1-phosphate => ADP-D-glycero-beta-D-manno-heptose. ATP + D-glycero-beta-D-manno-Heptose 1-phosphate <=> Diphosphate + ADP-D-glycero-beta-D-manno-heptose (R05644, EC 2.7.7.70). Catalysed by D-beta-D-heptose 7-phosphate kinase / D-beta-D-heptose 1-phosphate adenosyltransferase: UABAM_01878.
(5) ADP-D-glycero-beta-D-manno-heptose <=> ADP-L-glycero-beta-D-manno-heptose (R05176, EC 5.1.3.20). Catalysed by ADP-L-glycero-D-manno-heptose 6-epimerase: UABAM_00124.

## Reaction sequence 2
(1) D-Ribulose 5-phosphate => D-Arabinose 5-phosphate. D-Arabinose 5-phosphate <=> D-Ribulose 5-phosphate (R01530, EC 5.3.1.13). Catalysed by arabinose-5-phosphate isomerase: UABAM_03652.
(2) D-Arabinose 5-phosphate => 3-Deoxy-D-manno-octulosonate 8-phosphate. 3-Deoxy-D-manno-octulosonate 8-phosphate + Orthophosphate <=> Phosphoenolpyruvate + D-Arabinose 5-phosphate + H2O (R03254, EC 2.5.1.55). Catalysed by 2-dehydro-3-deoxyphosphooctonate aldolase (KDO 8-P synthase): UABAM_02053.
(3) 3-Deoxy-D-manno-octulosonate 8-phosphate => 3-Deoxy-D-manno-octulosonate. 3-Deoxy-D-manno-octulosonate 8-phosphate + H2O <=> 3-Deoxy-D-manno-octulosonate + Orthophosphate (R03350, EC 3.1.3.45). Catalysed by 3-deoxy-D-manno-octulosonate 8-phosphate phosphatase (KDO 8-P phosphatase): UABAM_02521.
(4) 3-Deoxy-D-manno-octulosonate => CMP-3-deoxy-D-manno-octulosonate. CTP + 3-Deoxy-D-manno-octulosonate <=> Diphosphate + CMP-3-deoxy-D-manno-octulosonate (R03351, EC 2.7.7.38). Catalysed by 3-deoxy-manno-octulosonate cytidylyltransferase (CMP-KDO synthetase): UABAM_02452.

## Reaction sequence 3
(1) D-Glucose 1-phosphate => dTDP-glucose. dTTP + D-Glucose 1-phosphate <=> Diphosphate + dTDP-glucose (R02328, EC 2.7.7.24). Catalysed by glucose-1-phosphate thymidylyltransferase: UABAM_03783.
(2) dTDP-glucose => dTDP-4-oxo-6-deoxy-D-glucose. dTDP-glucose <=> dTDP-4-oxo-6-deoxy-D-glucose + H2O (R06513, EC 4.2.1.46). Catalysed by dTDP-glucose 4,6-dehydratase: UABAM_03782, UABAM_05807.
(3) dTDP-4-oxo-6-deoxy-D-glucose <=> dTDP-4-dehydro-beta-L-rhamnose (R06514, EC 5.1.3.13). Catalysed by dTDP-4-dehydrorhamnose 3,5-epimerase: UABAM_04051.
(4) dTDP-4-dehydro-beta-L-rhamnose => dTDP-L-rhamnose. dTDP-L-rhamnose + NADP+ <=> dTDP-4-dehydro-beta-L-rhamnose + NADPH + H+ (R02777, EC 1.1.1.133). Catalysed by dTDP-4-dehydrorhamnose reductase: UABAM_01105, UABAM_04799.

## Reaction sequence 4
(1) UDP-glucose => UDP-glucuronate. UDP-glucose + H2O + 2 NAD+ <=> UDP-glucuronate + 2 NADH + 2 H+ (R00286, EC 1.1.1.22). Catalysed by UDPglucose 6-dehydrogenase: UABAM_03291.
(2) UDP-glucuronate <=> UDP-D-galacturonate (R01385, EC 5.1.3.6). Catalysed by UDP-glucuronate 4-epimerase: UABAM_00034.

## Reaction sequence 5
(1) UDP-N-acetyl-alpha-D-glucosamine <=> UDP-N-acetyl-D-mannosamine (R00420, EC 5.1.3.14). Catalysed by UDP-N-acetylglucosamine 2-epimerase (non-hydrolysing): UABAM_00035, UABAM_05991.
(2) UDP-N-acetyl-D-mannosamine => UDP-N-acetyl-D-mannosaminouronate. UDP-N-acetyl-D-mannosamine + 2 NAD+ + H2O <=> UDP-N-acetyl-D-mannosaminouronate + 2 NADH + 2 H+ (R03317, EC 1.1.1.336). Catalysed by UDP-N-acetyl-D-mannosaminuronic acid dehydrogenase: UABAM_06702.

## Reaction sequence 6 (genes listed for only part of it)
(1) alpha-D-Glucose => alpha-D-Glucose 6-phosphate. ATP + alpha-D-Glucose <=> ADP + alpha-D-Glucose 6-phosphate (R01786, EC 2.7.1.2). Catalysed by glucokinase: UABAM_00208.
(2) alpha-D-Glucose 6-phosphate => D-Glucose 1-phosphate. D-Glucose 1-phosphate <=> alpha-D-Glucose 6-phosphate (R00959, EC 5.4.2.2). Catalysed by phosphomannomutase / phosphoglucomutase: UABAM_00836.
(3) D-Glucose 1-phosphate => UDP-glucose. Reaction R00289. No gene is listed for this step.

## Reaction sequence 7 (genes listed for only part of it)
(1) Sedoheptulose 7-phosphate <=> D-glycero-alpha-D-manno-Heptose 7-phosphate (R09769, EC 5.3.1.28). Catalysed by D-sedoheptulose 7-phosphate isomerase: UABAM_06235.
(2) D-glycero-alpha-D-manno-Heptose 7-phosphate => D-glycero-alpha-D-manno-Heptose 1,7-bisphosphate. Reaction R09770. No gene is listed for this step.
(3) D-glycero-alpha-D-manno-Heptose 1,7-bisphosphate => D-glycero-alpha-D-manno-Heptose 1-phosphate. D-glycero-alpha-D-manno-Heptose 1,7-bisphosphate + H2O <=> D-glycero-alpha-D-manno-Heptose 1-phosphate + Orthophosphate (R09771, EC 3.1.3.83). Catalysed by D-glycero-D-manno-heptose 1,7-bisphosphate phosphatase: UABAM_04465.
(4) D-glycero-alpha-D-manno-Heptose 1-phosphate => GDP-D-glycero-alpha-D-manno-heptose. Reaction R09772. No gene is listed for this step.

## Reaction sequence 8 (genes listed for only part of it)
(1) UDP-N,N'-diacetylbacillosamine => 2,4-Diacetamido-2,4,6-trideoxy-D-mannopyranose. UDP-N,N'-diacetylbacillosamine + H2O <=> UDP + 2,4-Diacetamido-2,4,6-trideoxy-D-mannopyranose (R10187, EC 3.2.1.184). Catalysed by GDP/UDP-N,N'-diacetylbacillosamine 2-epimerase (hydrolysing): UABAM_06152.
(2) 2,4-Diacetamido-2,4,6-trideoxy-D-mannopyranose => N,N'-Diacetyllegionaminate. 2,4-Diacetamido-2,4,6-trideoxy-D-mannopyranose + Phosphoenolpyruvate + H2O <=> N,N'-Diacetyllegionaminate + Orthophosphate (R10304, EC 2.5.1.101). Catalysed by N,N'-diacetyllegionaminate synthase: UABAM_06153.
(3) N,N'-Diacetyllegionaminate => CMP-N,N'-diacetyllegionaminate. Reaction R10182. No gene is listed for this step.

## Reaction sequence 9 (genes listed for only part of it)
(1) D-Mannose => D-Mannose 6-phosphate. Reaction R01326. No gene is listed for this step.
(2) D-Mannose 6-phosphate <=> D-Mannose 1-phosphate (R01818, EC 5.4.2.8). Catalysed by phosphomannomutase / phosphoglucomutase: UABAM_00836.
(3) D-Mannose 1-phosphate => GDP-mannose. GTP + D-Mannose 1-phosphate <=> Diphosphate + GDP-mannose (R00885, EC 2.7.7.13). Catalysed by mannose-1-phosphate guanylyltransferase: UABAM_04393.

## Further reactions
- 5-N-Acetyl-7-N-(D-alanyl)-legionaminic acid => CMP-5-N-acetyl-7-N-(D-alanyl)-legionaminic acid. 5-N-Acetyl-7-N-(D-alanyl)-legionaminic acid + CTP <=> CMP-5-N-acetyl-7-N-(D-alanyl)-legionaminic acid + Diphosphate (R12562, EC 2.7.7.-). Catalysed by 5-N-acetyl-7-N-(D-alanyl)-legionaminic acid cytidylyltransferase: UABAM_06308.
- UDP-N-acetyl-alpha-D-glucosamine => UDP-N-acetyl-3-(1-carboxyvinyl)-D-glucosamine. Phosphoenolpyruvate + UDP-N-acetyl-alpha-D-glucosamine <=> UDP-N-acetyl-3-(1-carboxyvinyl)-D-glucosamine + Orthophosphate (R00660, EC 2.5.1.7). Catalysed by UDP-N-acetylglucosamine 1-carboxyvinyltransferase: UABAM_03634.
- UDP-N-acetyl-3-(1-carboxyvinyl)-D-glucosamine => UDP-N-acetylmuramate. UDP-N-acetylmuramate + NAD+ <=> UDP-N-acetyl-3-(1-carboxyvinyl)-D-glucosamine + NADH + H+ (R03191, EC 1.3.1.98). Catalysed by UDP-N-acetylmuramate dehydrogenase: UABAM_01805.
- UDP-N-acetyl-3-(1-carboxyvinyl)-D-glucosamine => UDP-N-acetylmuramate. UDP-N-acetylmuramate + NADP+ <=> UDP-N-acetyl-3-(1-carboxyvinyl)-D-glucosamine + NADPH + H+ (R03192, EC 1.3.1.98). Catalysed by UDP-N-acetylmuramate dehydrogenase: UABAM_01805.
- UDP-N-acetyl-alpha-D-glucosamine => UDP-N-acetyl-2-amino-2-deoxy-D-glucuronate. UDP-N-acetyl-alpha-D-glucosamine + 2 NAD+ + H2O <=> UDP-N-acetyl-2-amino-2-deoxy-D-glucuronate + 2 NADH + 2 H+ (R00421, EC 1.1.1.136). Catalysed by UDP-N-acetyl-D-glucosamine dehydrogenase: UABAM_06151.
- 1,6-Anhydro-N-acetyl-beta-muramate => N-Acetylmuramic acid 6-phosphate. ATP + 1,6-Anhydro-N-acetyl-beta-muramate + H2O <=> ADP + N-Acetylmuramic acid 6-phosphate (R12755, EC 2.7.1.170). Catalysed by anhydro-N-acetylmuramic acid kinase: UABAM_04151.
- GDP-4-dehydro-6-deoxy-D-mannose => GDP-L-fucose. GDP-L-fucose + NADP+ <=> GDP-4-dehydro-6-deoxy-D-mannose + NADPH + H+ (R05692, EC 1.1.1.271). Catalysed by GDP-L-fucose synthase: UABAM_02535.
- UDP-glucose <=> UDP-alpha-D-galactose (R00291, EC 5.1.3.2). Catalysed by UDP-glucose 4-epimerase: UABAM_00833, UABAM_00932, UABAM_02665, UABAM_03241, UABAM_03448, UABAM_04423.
- D-Glucose 1-phosphate => ADP-glucose. ATP + D-Glucose 1-phosphate <=> Diphosphate + ADP-glucose (R00948, EC 2.7.7.27). Catalysed by glucose-1-phosphate adenylyltransferase: UABAM_03007.
- alpha-D-Glucose 6-phosphate <=> D-Fructose 6-phosphate (R13199, EC 5.3.1.9). Catalysed by transaldolase / glucose-6-phosphate isomerase: UABAM_01565.

This pathway is Biosynthesis of nucleotide sugars - Candidatus Uabimicrobium amorphum.
KEGG pathway uam01250
Class: Pathway map

## Modules complete in this genome
- CMP-KDO biosynthesis, ribulose-5P => CMP-KDO (M00063)
- ADP-LDmanHep biosynthesis, sedoheptulose-7P => ADP-LDmanHep (M00064)
- dTDP-L-Rha biosynthesis, Glc-1P => dTDP-L-Rha (M00793)
- UDP-GlcA/GalA biosynthesis, UDP-Glc => UDP-GlcA => UDP-GalA (M00999)
- UDP-ManNAcA biosynthesis, UDP-GlcNAc => UDP-ManNAcA (M01014)
